Pathway: Vitamin B6 metabolism - Streptococcus pyogenes MGAS9429 (serotype M12)
KEGG pathway spk00750
Organism: Streptococcus pyogenes MGAS9429 (serotype M12) (Prokaryotes > Bacteria > Bacilli > Streptococcus)
The steps and any description are KEGG's general ones. This genome's genes are matched to them by orthology.
Class: Metabolism > Metabolism of cofactors and vitamins

[Reactions]
* Pyridoxal => Pyridoxal phosphate. ATP + Pyridoxal <=> ADP + Pyridoxal phosphate (R00174, EC 2.7.1.35). Catalysed by pyridoxine kinase: MGAS9429_Spy1025, thiD (MGAS9429_Spy1619).
* Pyridoxine => Pyridoxine phosphate. ATP + Pyridoxine <=> ADP + Pyridoxine phosphate (R01909, EC 2.7.1.35). Catalysed by pyridoxine kinase: MGAS9429_Spy1025, thiD.
* Pyridoxamine => Pyridoxamine phosphate. ATP + Pyridoxamine <=> ADP + Pyridoxamine phosphate (R02493, EC 2.7.1.35). Catalysed by pyridoxine kinase: MGAS9429_Spy1025, thiD.
